One subsystem of Gut microbiome atlas model msp_0213, a genome-scale metabolic model of Flavonifractor plautii (metagenomic species pangenome msp_0213): 15 reactions.
The model file names no subsystems; reactions are grouped by the subsystem or pathway that their identifiers have in BiGG, VMH, KEGG or MetaCyc, so a group may be only a fragment of its pathway.

1. butyraldehyde:NAD+ oxidoreductase (CoA-acetylating), EC 1.2.1.10, 1.2.1.57
   NAD + CoA + Butanal -> NADH + H+ + Butyryl-CoA  (cytosol)

2. Butanoyl-CoA:orthophosphate butanoyltransferase, EC 2.3.1.19
   Phosphate + H+ + Butyryl-CoA <-> CoA + Butanoylphosphate  (cytosol)

3. ATP:butyrate 1-phosphotransferase, EC 2.7.2.7
   ADP + Butanoylphosphate -> ATP + H+ + Butyrate  (cytosol)

4. Butanoate:CoA ligase (AMP-forming), EC 6.2.1.2
   ATP + CoA + H+ + Butyrate -> PPi + AMP + Butyryl-CoA  (cytosol)

5. Butanoyl-CoA:acetate CoA-transferase, EC 2.8.3.8
   Acetate + Butyryl-CoA -> Acetyl-CoA + Butyrate  (cytosol)

6. acetyl-CoA: 4-hydroxybutanoate CoA transferase, EC 2.8.3.-
   Acetyl-CoA + 4-Hydroxybutanoate <-> Acetate + 4-Hydroxybutyryl-CoA  (cytosol)

7. 4-hydroxybutyryl-CoA dehydratase, EC 4.2.1.120
   4-Hydroxybutyryl-CoA <-> H2O + 3-Butenoyl-CoA  (cytosol)

8. Vinylacetyl-CoA delta3-delta2-isomerase, EC 5.3.3.3
   3-Butenoyl-CoA <-> Crotonyl-CoA  (cytosol)

9. 4-Hydroxybutanoate:NAD+ oxidoreductase, EC 1.1.1.61
   NADH + H+ + 4-Oxobutanoate -> NAD + 4-Hydroxybutanoate  (cytosol)

10. Acetoin:NAD+ oxidoreductase, EC 1.1.1.5, 1.1.1.4
   NADH + H+ + DTYL -> NAD + ACTN  (cytosol)

11. (S,S)-Butane-2,3-diol:NAD+ oxidoreductase, EC 1.1.1.76
   NADH + H+ + ACTN -> NAD + (S,S)-2,3-Butanediol  (cytosol)

12. (R,R)-Butane-2,3-diol:NAD+ oxidoreductase, EC 1.1.1.4
   NAD + BDOH <-> NADH + H+ + ACTN  (cytosol)

13. rxn02527, EC 1.1.1.-
   NADH + H+ + Butanal -> NAD + n-Butanol  (cytosol)

14. rxn02528, EC 1.1.1.-
   NADPH + H+ + Butanal <-> NADP + n-Butanol  (cytosol)

15. 3-Butyn-1-al:NAD+ oxidoreductase, EC 1.2.1.3
   H2O + NAD + 3-Butyn-1-al -> NADH + 2 H+ + 3-Butynoate  (cytosol)

Subsystem: Butanoate metabolism